Fatty acid degradation - Amycolatopsis sp. DSM 110486
KEGG pathway amyd00071
Organism: Amycolatopsis sp. DSM 110486 (Prokaryotes > Bacteria > Actinomycetota > Amycolatopsis)
Derived from the reference map by orthology, which does not show that the pathway is active here.
Only part of this genome's gene assignments is listed here.
Class: Metabolism > Lipid metabolism

[beta-Oxidation (module M00087, complete in this genome)]
Step 1: Palmitoyl-CoA => trans-Hexadec-2-enoyl-CoA. Palmitoyl-CoA + FAD <=> trans-Hexadec-2-enoyl-CoA + FADH2 (R01279, EC 1.3.8.7). Catalysed by acyl-CoA dehydrogenase: K1T34_33855, K1T34_36445.
Step 2: trans-Hexadec-2-enoyl-CoA <=> (S)-3-Hydroxyhexadecanoyl-CoA. (S)-3-Hydroxyhexadecanoyl-CoA <=> trans-Hexadec-2-enoyl-CoA + H2O (R04738, EC 4.2.1.17). Catalysed by enoyl-CoA hydratase: K1T34_26735, K1T34_36745.
Step 3: (S)-3-Hydroxyhexadecanoyl-CoA <=> 3-Oxopalmitoyl-CoA. Reaction R04737.
Step 4: 3-Oxopalmitoyl-CoA <=> Tetradecanoyl-CoA + Acetyl-CoA. Tetradecanoyl-CoA + Acetyl-CoA <=> CoA + 3-Oxopalmitoyl-CoA (R03991, EC 2.3.1.16). Catalysed by acetyl-CoA acyltransferase: K1T34_30920.
Step 5: Tetradecanoyl-CoA => trans-Tetradec-2-enoyl-CoA. Tetradecanoyl-CoA + FAD <=> trans-Tetradec-2-enoyl-CoA + FADH2 (R03990, EC 1.3.8.7). Catalysed by acyl-CoA dehydrogenase: K1T34_33855, K1T34_36445.
Step 6: trans-Tetradec-2-enoyl-CoA <=> (S)-3-Hydroxytetradecanoyl-CoA. (S)-3-Hydroxytetradecanoyl-CoA <=> trans-Tetradec-2-enoyl-CoA + H2O (R04740, EC 4.2.1.17). Catalysed by enoyl-CoA hydratase: K1T34_26735, K1T34_36745.
Step 7: (S)-3-Hydroxytetradecanoyl-CoA <=> 3-Oxotetradecanoyl-CoA. Reaction R04739.
Step 8: 3-Oxotetradecanoyl-CoA <=> Lauroyl-CoA + Acetyl-CoA. Lauroyl-CoA + Acetyl-CoA <=> CoA + 3-Oxotetradecanoyl-CoA (R03858, EC 2.3.1.16). Catalysed by acetyl-CoA acyltransferase: K1T34_30920.
Step 9: Lauroyl-CoA => 2-trans-Dodecenoyl-CoA. Lauroyl-CoA + FAD <=> 2-trans-Dodecenoyl-CoA + FADH2 (R03857, EC 1.3.8.7). Catalysed by acyl-CoA dehydrogenase: K1T34_33855, K1T34_36445.
Step 10: 2-trans-Dodecenoyl-CoA <=> (S)-3-Hydroxydodecanoyl-CoA. (S)-3-Hydroxydodecanoyl-CoA <=> 2-trans-Dodecenoyl-CoA + H2O (R04170, EC 4.2.1.17). Catalysed by enoyl-CoA hydratase: K1T34_26735, K1T34_36745.
Step 11: (S)-3-Hydroxydodecanoyl-CoA <=> 3-Oxododecanoyl-CoA. Reaction R04741.
Step 12: 3-Oxododecanoyl-CoA <=> Decanoyl-CoA + Acetyl-CoA. Decanoyl-CoA + Acetyl-CoA <=> CoA + 3-Oxododecanoyl-CoA (R04742, EC 2.3.1.16). Catalysed by acetyl-CoA acyltransferase: K1T34_30920.
Step 13: Decanoyl-CoA => trans-Dec-2-enoyl-CoA. Decanoyl-CoA + FAD <=> trans-Dec-2-enoyl-CoA + FADH2 (R04754, EC 1.3.8.7). Catalysed by acyl-CoA dehydrogenase: K1T34_33855, K1T34_36445.
Step 14: trans-Dec-2-enoyl-CoA <=> (S)-Hydroxydecanoyl-CoA. (S)-Hydroxydecanoyl-CoA <=> trans-Dec-2-enoyl-CoA + H2O (R04744, EC 4.2.1.17). Catalysed by enoyl-CoA hydratase: K1T34_26735, K1T34_36745.
Step 15: (S)-Hydroxydecanoyl-CoA <=> 3-Oxodecanoyl-CoA. Reaction R04743.
Step 16: 3-Oxodecanoyl-CoA <=> Octanoyl-CoA + Acetyl-CoA. Octanoyl-CoA + Acetyl-CoA <=> CoA + 3-Oxodecanoyl-CoA (R03778, EC 2.3.1.16). Catalysed by acetyl-CoA acyltransferase: K1T34_30920.
Step 17: Octanoyl-CoA => trans-Oct-2-enoyl-CoA. Octanoyl-CoA + FAD <=> trans-Oct-2-enoyl-CoA + FADH2 (R03777, EC 1.3.8.7). Catalysed by acyl-CoA dehydrogenase: K1T34_33855, K1T34_36445.
Step 18: trans-Oct-2-enoyl-CoA <=> (S)-3-Hydroxyoctanoyl-CoA. (S)-3-Hydroxyoctanoyl-CoA <=> trans-Oct-2-enoyl-CoA + H2O (R04746, EC 4.2.1.17). Catalysed by enoyl-CoA hydratase: K1T34_26735, K1T34_36745.
Step 19: (S)-3-Hydroxyoctanoyl-CoA <=> 3-Oxooctanoyl-CoA. Reaction R04745.
Step 20: 3-Oxooctanoyl-CoA <=> Hexanoyl-CoA + Acetyl-CoA. Hexanoyl-CoA + Acetyl-CoA <=> CoA + 3-Oxooctanoyl-CoA (R04747, EC 2.3.1.16). Catalysed by acetyl-CoA acyltransferase: K1T34_30920.
Step 21: Hexanoyl-CoA => trans-Hex-2-enoyl-CoA. Hexanoyl-CoA + FAD <=> trans-Hex-2-enoyl-CoA + FADH2 (R04751, EC 1.3.8.7). Catalysed by acyl-CoA dehydrogenase: K1T34_33855, K1T34_36445.
Step 22: trans-Hex-2-enoyl-CoA <=> (S)-Hydroxyhexanoyl-CoA. (S)-Hydroxyhexanoyl-CoA <=> trans-Hex-2-enoyl-CoA + H2O (R04749, EC 4.2.1.17). Catalysed by enoyl-CoA hydratase: K1T34_26735, K1T34_36745.
Step 23: (S)-Hydroxyhexanoyl-CoA <=> 3-Oxohexanoyl-CoA. Reaction R04748.
Step 24: 3-Oxohexanoyl-CoA <=> Butanoyl-CoA + Acetyl-CoA. Acetyl-CoA + Butanoyl-CoA <=> CoA + 3-Oxohexanoyl-CoA (R01177, EC 2.3.1.16, 2.3.1.9). Catalysed by acetyl-CoA C-acetyltransferase: K1T34_10820, K1T34_37710; acetyl-CoA acyltransferase: K1T34_30920.
Step 25: Butanoyl-CoA => Crotonoyl-CoA. Butanoyl-CoA + FAD <=> FADH2 + Crotonoyl-CoA (R01175, EC 1.3.8.7). Catalysed by acyl-CoA dehydrogenase: K1T34_33855, K1T34_36445.
Step 26: Crotonoyl-CoA <=> (S)-3-Hydroxybutanoyl-CoA. (S)-3-Hydroxybutanoyl-CoA <=> Crotonoyl-CoA + H2O (R03026, EC 4.2.1.17). Catalysed by enoyl-CoA hydratase: K1T34_26735, K1T34_36745.
Step 27: (S)-3-Hydroxybutanoyl-CoA <=> Acetoacetyl-CoA. Reaction R01975.
Step 28: Acetoacetyl-CoA <=> Acetyl-CoA. 2 Acetyl-CoA <=> CoA + Acetoacetyl-CoA (R00238, EC 2.3.1.16, 2.3.1.9). Catalysed by acetyl-CoA C-acetyltransferase: K1T34_10820, K1T34_37710; acetyl-CoA acyltransferase: K1T34_30920.

[Further reactions]
* Hexadecanoic acid <=> Palmitoyl-CoA. ATP + Hexadecanoic acid + CoA <=> AMP + Palmitoyl-CoA + Diphosphate (R01280, EC 6.2.1.3). Catalysed by long-chain-fatty-acid---CoA ligase: K1T34_36100.
* Aldehyde <=> Fatty acid. Aldehyde + NAD+ + H2O <=> Fatty acid + NADH + H+ (R00631, EC 1.2.1.3). Catalysed by aldehyde dehydrogenase (NAD+): K1T34_16330, K1T34_22910, K1T34_25605, K1T34_38145.
* Oxidized rubredoxin => Reduced rubredoxin. 2 Reduced rubredoxin + NAD+ + H+ <=> 2 Oxidized rubredoxin + NADH (R02000, EC 1.18.1.3). Catalysed by 3-phenylpropionate/trans-cinnamate dioxygenase ferredoxin reductase component: K1T34_04630, K1T34_20645.

[Modules complete in this genome]
* beta-Oxidation, acyl-CoA synthesis (M00086)
* beta-Oxidation (M00087)
